One subsystem of Model Exported from COBRA Toolbox (emilpaulitz/PCM), a genome-scale metabolic model of an organism or community that the file does not name: 3 reactions and 4 genes.

1. IMP_L-Aspartate ligase, EC 6.3.4.4
   Guanosine triphosphate + Aspartate + Inosine 5-Monophosphate => Orthophosphate + Guanosine diphosphate + 2 H+, proton + adenylo-succinate  (chloroplast)
   Genes: ATTsu_0_3G53070

2. N6-(1,2-dicarboxyethyl)AMP AMP-lyase (fumarate-forming), EC 4.3.2.2
   adenylo-succinate => Adenosine 5-monophosphate + Fumarate  (chloroplast)
   Genes: ATTsu_0_1G41480 or ATTsu_0_4G26020

3. ATP:AMP phosphotransferase, EC 2.7.4.3
   Adenosine 5-triphosphate + Adenosine 5-monophosphate <=> 2 Adenosine 5-diphosphate  (chloroplast)
   Genes: ATTsu_0_5G35730

Genes: ATTsu_0_5G35730, ATTsu_0_1G41480, ATTsu_0_4G26020, ATTsu_0_3G53070

Subsystem: MetaCyc:adenosine ribonucleotides de novo biosynthesis